One subsystem of 199.901 (emmamglass/Bacterial_Pathogens_GENRE_Database), a genome-scale metabolic model of Campylobacter concisus: 76 reactions and 79 genes.
The model file names no subsystems; reactions are grouped by the subsystem or pathway that their identifiers have in BiGG, VMH, KEGG or MetaCyc, so a group may be only a fragment of its pathway.
The model names genes by KEGG entries, such as cco:CCC13826_0143. These are probably homologs, not this organism's own genes.

1. APS:ATP adenylyltransferase, EC 2.7.7.53
   ATP + APS => Sulfate + AppppA + H+  (cytosol)
   Genes: cco:CCC13826_0143 or marm:YQ22_15820

2. Bis(5'-Nucleosyl)-Tetraphosphatase (Symmetrical), EC 3.6.1.41
   H2O + AppppA <=> 2 ADP  (cytosol)
   Genes: oih:OB1223

3. P1,P4-Bis(5'-Adenosyl)-Tetraphosphate Adenylohydrolase, EC 3.6.1.17, 3.6.1.61
   H2O + AppppA <=> ATP + AMP + H+  (cytosol)
   Genes: bdc:DOE51_10590

4. ADP:ATP adenylyltransferase, EC 2.7.7.53
   ADP + ATP => Phosphate + H+ + AppppA  (cytosol)
   Genes: cco:CCC13826_0143 or marm:YQ22_15820

5. Sulfate Adenylyltransferase, EC 2.7.7.4
   PPi + APS => ATP + Sulfate  (cytosol)
   Genes: nmv:NITMOv2_0338 or ebv:F0358_16815 or rpe:RPE_1761 or cco:CCC13826_1465 or ckl:CKL_1795 or kre:GWK63_08770 or pmob:HG718_01310 or ccoi:YSU_00810

6. Adenylylsulfate Kinase, EC 2.7.1.25
   ATP + APS <=> 3-phosphoadenylylsulfate + ADP + H+  (cytosol)
   Genes: nmv:NITMOv2_0338 or rpe:RPE_1761 or kre:GWK63_08770 or pmob:HG718_01310

7. 2'-Deoxyguanosine 5'-diphosphate:oxidized-thioredoxin, EC 1.17.4.1
   GDP + trdrd <=> dGDP + H2O + trdox  (cytosol)
   Genes: apr:Apre_1700 or ccoc:CCON33237_1815 or cco:CCC13826_0297

8. Dgdp Phosphotransferase, EC 2.7.4.6
   ATP + dGDP <=> ADP + dGTP  (cytosol)
   Genes: cco:CCC13826_0990

9. 2'-Deoxyguanosine 5'-triphosphate diphosphohydrolase, EC 3.6.1.-, 3.6.1.19
   H2O + dGTP => PPi + 2 H+ + dGMP  (cytosol)
   Genes: ccoc:CCON33237_0312

10. Dgmp Phosphotransferase, EC 2.7.4.12, 2.7.4.8
   dGMP + ATP + H+ <=> ADP + dGDP  (cytosol)
   Genes: cco:CCC13826_0545

11. dATP:pyruvate O2-phosphotransferase, EC 2.7.1.40
   Phosphoenolpyruvate + H+ + dGDP <=> Pyruvate + dGTP  (cytosol)
   Genes: cco:CCC13826_0964

12. GTP:pyruvate 2-O-phosphotransferase, EC 2.7.1.40
   GDP + Phosphoenolpyruvate + H+ <=> Pyruvate + GTP  (cytosol)
   Genes: cco:CCC13826_0964

13. dATP:pyruvate 2-O-phosphotransferase, EC 2.7.1.40
   Phosphoenolpyruvate + H+ + dADP <=> Pyruvate + dATP  (cytosol)
   Genes: cco:CCC13826_0964

14. Dadp Phosphotransferase, EC 2.7.4.6
   ATP + dADP <=> ADP + dATP  (cytosol)
   Genes: cco:CCC13826_0990

15. 2'-Deoxyguanosine 5'-monophosphate phosphohydrolase, EC 3.1.3.5
   H2O + dGMP => Phosphate + Deoxyguanosine  (cytosol)
   Genes: cco:CCC13826_1575 or bih:BIP78_1623 or fsa:C5Q98_00870

16. 2'-Deoxyadenosine 5'-diphosphate:oxidized-thioredoxin, EC 1.17.4.1
   ADP + trdrd <=> dADP + H2O + trdox  (cytosol)
   Genes: apr:Apre_1700 or ccoc:CCON33237_1815 or cco:CCC13826_0297

17. Atp:Damp Phosphotransferase, EC 2.7.4.11, 2.7.4.3
   dAMP + ATP + H+ <=> ADP + dADP  (cytosol)
   Genes: cco:CCC13826_1980

18. Diphosphate 5-Phospho-Alpha-D-Ribosyltransferase, EC 2.4.2.22, 2.4.2.7, 2.4.2.8
   Guanine + PRPP => GMP + PPi + H+  (cytosol)
   Genes: syf:Synpcc7942_2454 or cco:CCC13826_1485 or ccoc:CCON33237_0589

19. Guanylate Kinase, EC 2.7.4.8
   ATP + H+ + GMP <=> ADP + GDP  (cytosol)
   Genes: cco:CCC13826_0545

20. 5'-AMP nucleotidase, EC 3.1.3.5
   H2O + GMP <=> Phosphate + Guanosine  (cytosol)
   Genes: cco:CCC13826_1575 or bih:BIP78_1623

21. 1-(5'-Phosphoribosyl)-5-Amino-4-Imidazolecarboxamide:Pyrophosphate Phosphoribosyltransferase, EC 2.4.2.7
   5-Amino-4-imidazolecarboxyamide + PRPP => AICAR + PPi + H+  (cytosol)
   Genes: syf:Synpcc7942_2454 or ccoc:CCON33237_0589

22. 6-N-(1,2-Dicarboxyethyl)Amp Amp-Lyase, EC 4.3.2.2
   SAICAR <=> Fumarate + AICAR  (cytosol)
   Genes: cco:CCC13826_1894

23. 6-N-(1,2-dicarboxyethyl)AMP AMP-lyase, EC 4.3.2.2
   Adenylosuccinate <=> AMP + Fumarate  (cytosol)
   Genes: cco:CCC13826_1894

24. 10-Formyltetrahydrofolate:5'-phosphoribosyl-5-amino-4-, EC 2.1.2.3
   10-Formyltetrahydrofolate + AICAR <=> FAICAR + Tetrahydrofolate  (cytosol)
   Genes: cco:CCC13826_1632

25. Phosphoribosylglycinamide Formyltransferase, EC 2.1.2.2
   10-Formyltetrahydrofolate + GAR <=> H+ + Tetrahydrofolate + N-Formyl-GAR  (cytosol)
   Genes: cco:CCC13826_1786

26. Phosphoribosylformylglycinamidine Synthase, EC 6.3.5.3
   N-Formyl-GAR + H2O + ATP + L-Glutamine => 5'-Phosphoribosylformylglycinamidine + ADP + Phosphate + L-Glutamate + H+  (cytosol)
   Genes: tnr:Thena_1233 or eac:EAL2_c17350 or hco:LOKO_01542

27. Phosphoribosylformylglycinamidine Cyclo-Ligase, EC 6.3.3.1
   ATP + 5'-Phosphoribosylformylglycinamidine <=> ADP + Phosphate + H+ + AIR  (cytosol)
   Genes: cco:CCC13826_1844

28. IMP 1,2-hydrolase (decyclizing), EC 2.1.2.3, 3.5.4.10
   FAICAR => H2O + IMP  (cytosol)
   Genes: cco:CCC13826_1632

29. IMP dehydrogenase, EC 1.1.1.205
   IMP + H2O + NAD <=> XMP + NADH + H+  (cytosol)
   Genes: cco:CCC13826_0276 or fcn:FN3523_0610

30. Gmp Synthetase, EC 6.3.4.1, 6.3.5.2
   ATP + NH3 + XMP => PPi + AMP + 3 H+ + GMP  (cytosol)
   Genes: cco:CCC13826_1555

31. GMP synthase, EC 6.3.5.2
   H2O + ATP + L-Glutamine + XMP => PPi + AMP + L-Glutamate + 3 H+ + GMP  (cytosol)
   Genes: cco:CCC13826_1555

32. Xanthosine 5'-Phosphate Phosphohydrolase, EC 3.1.3.5
   H2O + XMP => Phosphate + Xanthosine  (cytosol)
   Genes: cco:CCC13826_1575 or bih:BIP78_1623

33. ADENYLOSUCCINATE-SYNTHASE-RXN, EC 6.3.4.4
   GTP + L-Aspartate + IMP => Phosphate + GDP + 2 H+ + Adenylosuccinate  (cytosol)
   Genes: cco:CCC13826_2131

34. 5'-AMP nucleotidase, EC 3.1.3.5, 3.1.3.99
   H2O + IMP <=> Phosphate + Inosine  (cytosol)
   Genes: cco:CCC13826_1575 or bih:BIP78_1623

35. Deoxyadenosine 5'-Triphosphate:Dna Deoxynucleotidyltransferase (Dna-Directed), EC 2.7.7.7
   PPi => dATP  (cytosol)
   Genes: rgn:RGna_12450 or cco:CCC13826_1448 or cco:CCC13826_0350 or cco:CCC13826_1999 or mro:MROS_1790 or cco:CCC13826_1341 or cco:CCC13826_2020 or aep:AMC99_00671 or fva:FV113G1_27100 or cco:CCC13826_0485 or cco:CCC13826_1851 or rbar:AWN76_001780 or rca:Rcas_1545

36. Deoxyguanosine 5'-Triphosphate:Dna Deoxynucleotidyltransferase (Dna-Directed), EC 2.7.7.7
   PPi => dGTP  (cytosol)
   Genes: rgn:RGna_12450 or cco:CCC13826_1448 or cco:CCC13826_0350 or cco:CCC13826_1999 or mro:MROS_1790 or cco:CCC13826_1341 or cco:CCC13826_2020 or aep:AMC99_00671 or fva:FV113G1_27100 or cco:CCC13826_0485 or cco:CCC13826_1851 or rbar:AWN76_001780 or rca:Rcas_1545

37. Adenylate Cyclase, Nucleus, EC 4.6.1.1
   ATP => cAMP + PPi + H+  (cytosol)
   Genes: dsf:UWK_00157 or len:LEP3755_10520 or dwd:DSCW_57890 or oxy:HCG48_24790 or sulr:B649_05835

38. Adenosine 3',5'-Phosphate 5'-Nucleotidohydrolase, Nucleus, EC 3.1.4.17, 3.1.4.53
   H2O + cAMP => AMP + H+  (cytosol)
   Genes: nga:Ngar_c25140

39. Guanylate Cyclase, Nucleus, EC 4.6.1.1, 4.6.1.2
   GTP => cGMP + PPi + H+  (cytosol)
   Genes: dsf:UWK_00157 or len:LEP3755_10520 or dwd:DSCW_57890 or oxy:HCG48_24790 or sulr:B649_05835

40. Amp Phosphoribohydrolase, EC 3.2.2.4
   H2O + AMP <=> alpha-D-Ribose 5-phosphate + Adenine  (cytosol)
   Genes: cov:EKO29_08565

41. Adenine aminohydrolase, EC 3.5.4.2
   Adenine + H2O + H+ <=> HYXN + NH3  (cytosol)
   Genes: cpf:CPF_1476 or acin:CBP34_04590

42. Inosine:Phosphate Alpha-D-Ribosyltransferase, EC 2.4.2.1, 2.4.2.15
   HYXN + Ribose 1-phosphate => Inosine + Phosphate  (cytosol)
   Genes: ols:Olsu_1422

43. Deoxyinosine:orthophosphate ribosyltransferase, EC 2.4.2.1, 2.4.2.4
   HYXN + deoxyribose-1-phosphate => Deoxyinosine + Phosphate  (cytosol)
   Genes: ols:Olsu_1422

44. ADENPRIBOSYLTRAN-RXN, EC 2.4.2.7, 2.4.2.8
   PRPP + Adenine => PPi + AMP + H+  (cytosol)
   Genes: syf:Synpcc7942_2454 or ccoc:CCON33237_0589

45. Purine Nucleoside Phosphorylase, EC 2.4.2.1
   Adenosine + Phosphate <=> Adenine + Ribose 1-phosphate  (cytosol)
   Genes: ols:Olsu_1422

46. Deoxyadenosine:orthophosphate ribosyltransferase, EC 2.4.2.1
   Adenine + deoxyribose-1-phosphate => Deoxyadenosine + Phosphate  (cytosol)
   Genes: ols:Olsu_1422

47. Xanthosine:Orthophosphate Ribosyltransferase, EC 2.4.2.-, 2.4.2.1
   XAN + Ribose 1-phosphate => Xanthosine + Phosphate  (cytosol)
   Genes: ols:Olsu_1422

48. Purine Nucleoside Phosphorylase, EC 2.4.2.1, 2.4.2.15
   Guanine + Ribose 1-phosphate => Guanosine + Phosphate  (cytosol)
   Genes: ols:Olsu_1422

49. ATP:IDP phosphotransferase, EC 2.7.4.6
   IDP + ATP <=> ITP + ADP  (cytosol)
   Genes: cco:CCC13826_0990

50. Inosine 5'-triphosphate pyrophosphohydrolase, EC 3.6.1.-, 3.6.1.19, 3.6.1.8
   H2O + ITP => PPi + 2 H+ + IMP  (cytosol)
   Genes: ccoc:CCON33237_0312

51. ATP:ADP phosphatransferase
   =>
   Genes: cco:CCC13826_0990 Closed in the default model.

52. Gdp Phosphotransferase, EC 2.7.4.6
   ATP + GDP <=> ADP + GTP  (cytosol)
   Genes: cco:CCC13826_0990

53. Atp:Didp Phosphotransferase, EC 2.7.4.6
   dIDP + ATP <=> dITP + ADP  (cytosol)
   Genes: cco:CCC13826_0990

54. 2'-Deoxyinosine-5'-triphosphate pyrophosphohydrolase, EC 3.6.1.-, 3.6.1.19
   H2O + dITP => dIMP + PPi + 2 H+  (cytosol)
   Genes: ccoc:CCON33237_0312

55. Phosphoribosylaminoimidazole-Succinocarboxamide Synthetase, EC 6.3.2.6
   5'-Phosphoribosyl-4-carboxy-5-aminoimidazole + ATP + L-Aspartate => ADP + Phosphate + 2 H+ + SAICAR  (cytosol)
   Genes: pra:PALO_01055 or cco:CCC13826_0132

56. P1,P4-Bis(5'-nucleosyl)-tetraphosphate nucleotidohydrolase, EC 3.6.1.17
   XppppX + H2O => XTP + H+ + XMP  (cytosol)
   Genes: bdc:DOE51_10590

57. XTP pyrophosphohydrolase, EC 3.6.1.-, 3.6.1.19, 3.6.1.66
   XTP + H2O => PPi + 2 H+ + XMP  (cytosol)
   Genes: ccoc:CCON33237_0312

58. Bis(5'-Nucleosyl)-Tetraphosphatase (Asymmetrical), EC 3.6.1.17
   GppppG + H2O => GTP + H+ + GMP  (cytosol)
   Genes: bdc:DOE51_10590

59. AMP polynucleotidylexotransferase, EC 2.7.7.19, 2.7.7.48, 2.7.7.6
   PPi => ATP  (cytosol)
   Genes: cco:CCC13826_1751 or cco:CCC13826_0501 or cco:CCC13826_0175 or cco:CCC13826_0174

60. Gtp:Rna Guanylyltransferase (Dna-Directed), EC 2.7.7.48, 2.7.7.6
   PPi => GTP  (cytosol)
   Genes: cco:CCC13826_1751 or cco:CCC13826_0501 or cco:CCC13826_0175 or cco:CCC13826_0174

61. 3.6.4.9-RXN, EC 3.6.1.15, 3.6.1.3, 3.6.1.5
   H2O + ATP => ADP + Phosphate + H+  (cytosol)
   Genes: wwe:P147_WWE3C01G0340 or cco:CCC13826_1450 or dde:Dde_0495 or cco:CCC13826_1517

62. Adp-Ribose Pyrophosphatase, EC 3.6.1.-, 3.6.1.13, 3.6.1.21
   ADPribose + H2O => AMP + 2 H+ + ribose-5-phosphate  (cytosol)
   Genes: noj:EJ995_08015

63. Deoxyguanosine:orthophosphate ribosyltransferase, EC 2.4.2.1, 2.4.2.4
   deoxyribose-1-phosphate + Guanine => Deoxyguanosine + Phosphate  (cytosol)
   Genes: ols:Olsu_1422

64. GTP diphosphohydrolase (diphosphate-forming), EC 3.6.1.19, 3.6.1.8
   H2O + GTP => PPi + 2 H+ + GMP  (cytosol)
   Genes: ccoc:CCON33237_0312

65. Glutamine Ribosylpyrophosphate 5-Phosphate Amidotransferase, EC 2.4.2.14
   H2O + L-Glutamine + PRPP => PPi + L-Glutamate + H+ + 5-Phosphoribosylamine  (cytosol)
   Genes: cco:CCC13826_1137

66. Phosphoribosylglycinamide Synthetase, EC 6.3.4.13
   5-Phosphoribosylamine + ATP + Glycine => GAR + ADP + Phosphate + H+  (cytosol)
   Genes: cco:CCC13826_0492

67. Polyribonucleotide:Phosphate Guanylyltransferase, EC 2.7.7.8
   Phosphate => GDP  (cytosol)
   Genes: cco:CCC13826_0488

68. Polyribonucleotide:Phosphate Adenylyltransferase, EC 2.7.7.8
   Phosphate => ADP  (cytosol)
   Genes: cco:CCC13826_0488

69. Gtp Diphosphokinase, EC 2.7.6.5
   ATP + GTP <=> AMP + 2 H+ + Guanosine 5'-triphosphate,3'-diphosphate  (cytosol)
   Genes: cco:CCC13826_0500

70. Guanosine-5'-Triphosphate,3'-Diphosphate Pyrophosphatase, EC 3.6.1.11, 3.6.1.40
   Guanosine 5'-triphosphate,3'-diphosphate + H2O => Guanosine 3',5'-bis(diphosphate) + Phosphate + H+  (cytosol)
   Genes: cco:CCC13826_0978 or cco:CCC13826_1217

71. Guanosine-3',5'-bis(diphosphate) 3'-pyrophosphohydrolase, EC 3.1.7.2
   H2O + Guanosine 3',5'-bis(diphosphate) => PPi + GDP  (cytosol)
   Genes: cco:CCC13826_0500

72. Adenylokinase, EC 2.7.4.3
   ATP + AMP + H+ <=> 2 ADP  (cytosol)
   Genes: cco:CCC13826_1980

73. Xmp:Pyrophosphate Phosphoribosyltransferase, EC 2.4.2.22, 2.4.2.8
   PRPP + XAN => PPi + H+ + XMP  (cytosol)
   Genes: cco:CCC13826_1485

74. 5'-Nucleotidase, EC 3.1.3.5
   H2O + AMP => Phosphate + Adenosine  (cytosol)
   Genes: cco:CCC13826_1575 or bih:BIP78_1623

75. 2'-Deoxyadenosine 5'-monophosphate phosphohydrolase, EC 3.1.3.5
   H2O + dAMP => Phosphate + Deoxyadenosine  (cytosol)
   Genes: cco:CCC13826_1575 or bih:BIP78_1623 or fsa:C5Q98_00870

76. 5-carboxyamino-1-(5-phospho-D-ribosyl)imidazole carboxymutase, EC 5.4.99.18
   5'-Phosphoribosyl-4-carboxy-5-aminoimidazole => 5-phosphoribosyl-5-carboxyaminoimidazole + H+  (cytosol)
   Genes: tce:A3L02_01420 or cco:CCC13826_1442

Subsystem: Purine metabolism